Reactions with no subsystem in an organism or community that the file does not name (part 159 of 167)
Subsystem of consensus_com (YunliEricHsieh/IMIC), a genome-scale metabolic model of an organism or community that the file does not name. It holds 47517 reactions and 12005 genes.

- H2O + MNXM820 => MNXM1 + MNXM159 + MNXM729302 + MNXM25 in the cytosol_9. MNXR104384_c9, encoded by HLX52_02855.
- MNXM739669 + MNXM5258 => MNXM1137674 + MNXM7630 in the cytosol_9. MNXR144688_c9, encoded by HLX52_12920 and HLX52_10280.
- MNXM1137674 + MNXM7630 => MNXM739669 + MNXM5258 in the cytosol_9. MNXR144688_c9_r, encoded by HLX52_12920 and HLX52_10280.
- MNXM418 + MNXM1094289 => MNXM1 + MNXM26 + MNXM732926 in the cytosol_9. MNXR152866_c9, encoded by HLX52_02860.
- MNXM418 + MNXM741486 => MNXM1 + MNXM26 + MNXM732924 in the cytosol_9. MNXR152863_c9, encoded by HLX52_02860.
- H2O + MNXM397 => MNXM1 + MNXM11 + MNXM1107940 in the cytosol_9. MNXR192418_c9, encoded by HLX52_01385 or HLX52_01670 or HLX52_02385 or HLX52_07710 or HLX52_13370.
- H2O + MNXM1107940 => MNXM9 + MNXM730300 in the cytosol_9. MNXR151449_c9, encoded by HLX52_01385 or HLX52_07185 or HLX52_07710 or HLX52_13370.
- 3 H2O + MNXM397 => 2 MNXM1 + 3 MNXM9 + MNXM730301 in the cytosol_9. MNXR151843_c9, encoded by HLX52_06935 or HLX52_11380 or HLX52_14150.
- MNXM730301 => MNXM734590 + MNXM728662 in the cytosol_9. MNXR151401_c9, no gene assigned.
- MNXM4269 => MNXM1102965 in the cytosol_9. MNXR189060_c9_r, encoded by HLX52_01450.
- MNXM732923 + MNXM1334 => MNXM9 + MNXM731932 in the cytosol_9. MNXR102639_c9, encoded by HLX52_00680 or HLX52_02855 or HLX52_07050.
- H2O + MNXM731932 => MNXM23 + MNXM729302 + MNXM733066 in the cytosol_9. MNXR104316_c9, encoded by HLX52_00680 or HLX52_02855 or HLX52_07050.
- MNXM735438 + MNXM252 => MNXM732620 + MNXM235 in the cytosol_9. MNXR97426_c9, encoded by HLX52_11790.
- H2O + MNXM252 => MNXM1 + MNXM465 in the cytosol_9. MNXR97428_c9, encoded by HLX52_02095 or HLX52_08640 or HLX52_09590 or HLX52_13085.
- MNXM252 + MNXM12236 => MNXM235 + MNXM89812 in the cytosol_9. MNXR137644_c9, encoded by HLX52_07595.
- MNXM252 + MNXM1755 => MNXM235 + MNXM1843 in the cytosol_9. MNXR137645_c9, encoded by HLX52_07595.
- MNXM252 + MNXM740100 => MNXM235 + MNXM376 in the cytosol_9. MNXR137904_c9, encoded by HLX52_07595.
- MNXM8 + H2O + MNXM1105983 => 4 MNXM1 + MNXM10 + 2 MNXM39 + MNXM1104391 in the cytosol_9. MNXR142626_c9, encoded by HLX52_06855.
- MNXM1105983 + MNXM1102072 => 2 MNXM1 + MNXM1103313 + MNXM738804 + MNXM39 + MNXM1104391 + MNXM726638 in the cytosol_9. MNXR175676_c9, encoded by HLX52_06855.
- MNXM725916 => H2O + MNXM727024 in the cytosol_9. MNXR145844_c9, encoded by HLX52_06500.
- MNXM731940 + MNXM727159 => MNXM13 + MNXM740696 + MNXM725938 in the cytosol_9. MNXR176057_c9, encoded by HLX52_05505 or HLX52_03260 or HLX52_03335 or HLX52_03245.
- MNXM1094052 + MNXM726795 => MNXM1 + MNXM1106156 + MNXM731835 in the cytosol_9. MNXR147312_c9, no gene assigned.
- MNXM5741 + MNXM9620 => MNXM1 + MNXM727276 + MNXM6580 in the cytosol_9. MNXR136210_c9, encoded by HLX52_11670.
- H2O + MNXM6580 => MNXM1 + MNXM9 + MNXM7958 in the cytosol_9. MNXR136234_c9, no gene assigned.
- MNXM3 + MNXM7958 => MNXM40333 + MNXM6580 in the cytosol_9. MNXR136249_c9, encoded by HLX52_03500.
- MNXM5742 + MNXM9603 => MNXM1 + MNXM727276 + MNXM6573 in the cytosol_9. MNXR136211_c9, encoded by HLX52_11670.
- MNXM5746 + MNXM9621 => MNXM1 + MNXM727276 + MNXM6581 in the cytosol_9. MNXR136215_c9, encoded by HLX52_11670.
- MNXM5744 + MNXM9622 => MNXM1 + MNXM727276 + MNXM6582 in the cytosol_9. MNXR136213_c9, encoded by HLX52_11670.
- MNXM5745 + MNXM9604 => MNXM1 + MNXM727276 + MNXM6574 in the cytosol_9. MNXR136214_c9, encoded by HLX52_11670.
- H2O + MNXM6574 => MNXM1 + MNXM9 + MNXM7957 in the cytosol_9. MNXR136238_c9, no gene assigned.
- MNXM3 + MNXM7957 => MNXM40333 + MNXM6574 in the cytosol_9. MNXR136253_c9, encoded by HLX52_03500.
- MNXM5743 + MNXM9623 => MNXM1 + MNXM727276 + MNXM6583 in the cytosol_9. MNXR136212_c9, encoded by HLX52_11670.
- H2O + MNXM6583 => MNXM1 + MNXM9 + MNXM7961 in the cytosol_9. MNXR136236_c9, no gene assigned.
- MNXM3 + MNXM7961 => MNXM40333 + MNXM6583 in the cytosol_9. MNXR136251_c9, encoded by HLX52_03500.
- H2O + MNXM737416 => MNXM2902 + MNXM1 + MNXM9 in the cytosol_9. MNXR135912_c9, no gene assigned.
- MNXM2902 + MNXM3 => MNXM40333 + MNXM737416 in the cytosol_9. MNXR135766_c9, encoded by HLX52_03500.
- cpd90018 => MNXM11374 in the cytosol_9. rxn90105_c9, encoded by HLX52_09760.
- MNXM11374 => cpd90018 in the cytosol_9. rxn90105_c9_r, encoded by HLX52_09760.
- MNXM8 + H2O + MNXM858 => 2 MNXM1 + MNXM10 + MNXM573 in the cytosol_9. MNXR96813_c9, encoded by HLX52_11470.
- MNXM8 + MNXM5666 => 2 MNXM1 + MNXM10 + MNXM3108 in the cytosol_9. MNXR110812_c9, encoded by HLX52_08030 or HLX52_09935 or HLX52_11475.
- MNXM8 + MNXM454 => MNXM1 + MNXM10 + MNXM161 in the cytosol_9. MNXR102437_c9, encoded by HLX52_00155.
- MNXM8 + MNXM1103553 => MNXM1 + MNXM5 + MNXM1103285 in the cytosol_9. MNXR188483_c9, encoded by HLX52_05695.
- MNXM3 + MNXM1104679 + MNXM1108472 => MNXM1 + MNXM9 + MNXM40333 + MNXM730303 in the cytosol_9. MNXR148804_c9, encoded by HLX52_01740.
- MNXM8 + MNXM394 => MNXM1 + MNXM5 + MNXM152 in the cytosol_9. MNXR101887_c9, encoded by HLX52_05695.
- MNXM142 => MNXM159 + MNXM729302 in the cytosol_9. MNXR104714_c9, encoded by HLX52_02840 or HLX52_09545.
- MNXM738702 + MNXM4027 => MNXM5 + MNXM9 + MNXM1453 in the cytosol_9. MNXR134428_c9, encoded by HLX52_11505.
- MNXM738702 + MNXM5925 => MNXM5 + MNXM738068 + MNXM490899 in the cytosol_9. MNXR106738_c9, encoded by HLX52_07305.
- MNXM738702 + MNXM735438 + MNXM1707 => MNXM1 + H2O + MNXM5 + MNXM1903 in the cytosol_9. MNXR109273_c9, encoded by HLX52_10975.
- MNXM89661 => MNXM1107753 in the cytosol_9. MNXR191571_c9_r, encoded by HLX52_01560 or HLX52_08120 or HLX52_08665.
- MNXM89661 => H2O + MNXM1092518 in the cytosol_9. MNXR191427_c9_r, encoded by HLX52_01560 or HLX52_08665.
- MNXM337 => MNXM737312 in the cytosol_9. MNXR153200_c9, encoded by HLX52_09610.
- MNXM337 => MNXM164 + MNXM23 in the cytosol_9. MNXR96711_c9, encoded by HLX52_02620.
- MNXM164 + MNXM811 => MNXM11 + MNXM2195 in the cytosol_9. MNXR100566_c9, encoded by HLX52_02625.
- MNXM164 + MNXM726465 => MNXM1 + MNXM11 + MNXM733936 in the cytosol_9. MNXR145176_c9, encoded by HLX52_02625.
- MNXM164 + MNXM741170 => MNXM1 + MNXM11 + MNXM733462 in the cytosol_9. MNXR110956_c9, encoded by HLX52_02625.
- MNXM1105857 => MNXM1106057 in the cytosol_9. MNXR145703_c9_r, encoded by HLX52_04890.
- MNXM1106057 => MNXM1105857 in the cytosol_9. MNXR145703_c9, encoded by HLX52_04890.
- H2O + MNXM1105905 => 2 MNXM1 + MNXM727276 + MNXM1105920 in the cytosol_9. MNXR173332_c9, encoded by HLX52_06325.
- MNXM1105905 => MNXM1 + H2O + MNXM1104781 in the cytosol_9. MNXR189353_c9_r, encoded by HLX52_04130 or HLX52_05670.
- H2O + MNXM1104781 => MNXM726149 in the cytosol_9. MNXR151688_c9, encoded by HLX52_04130 or HLX52_05670.
- H2O + MNXM726149 => MNXM1 + MNXM727276 + MNXM1105919 in the cytosol_9. MNXR151623_c9, encoded by HLX52_06325.
- MNXM726149 => H2O + MNXM1104781 in the cytosol_9. MNXR151688_c9_r, encoded by HLX52_04130 or HLX52_05670.
- MNXM1105762 + MNXM1104781 => MNXM1 + MNXM1104531 + MNXM1105937 in the cytosol_9. MNXR152832_c9, encoded by HLX52_06320.
- MNXM1105762 + MNXM1093195 => 2 MNXM1 + MNXM1105936 + MNXM1093205 in the cytosol_9. MNXR154230_c9_r, encoded by HLX52_06085.
- MNXM1105762 + MNXM1093833 => 2 MNXM1 + MNXM1105936 + MNXM1093834 in the cytosol_9. MNXR154232_c9_r, encoded by HLX52_06085 or HLX52_11615.
- MNXM1105762 + MNXM1094012 => 2 MNXM1 + MNXM1105936 + MNXM1094013 in the cytosol_9. MNXR154233_c9_r, encoded by HLX52_06085 or HLX52_11615.
- MNXM1105762 + MNXM1094014 => 2 MNXM1 + MNXM1105936 + MNXM1094015 in the cytosol_9. MNXR154234_c9_r, encoded by HLX52_06085 or HLX52_11615.
- MNXM1105762 + MNXM1093996 => 2 MNXM1 + MNXM1105936 + MNXM1093997 in the cytosol_9. MNXR154235_c9_r, encoded by HLX52_06085 or HLX52_11615.
- MNXM1105762 + MNXM1094000 => 2 MNXM1 + MNXM1105936 + MNXM1094001 in the cytosol_9. MNXR154236_c9_r, encoded by HLX52_06085 or HLX52_11615.
- MNXM1105762 + MNXM1094025 => 2 MNXM1 + MNXM1105936 + MNXM1094026 in the cytosol_9. MNXR154237_c9_r, encoded by HLX52_06085 or HLX52_11615.
- MNXM1105762 + MNXM1093698 => 2 MNXM1 + MNXM1105936 + MNXM1093699 in the cytosol_9. MNXR154238_c9_r, encoded by HLX52_06085 or HLX52_11615.
- MNXM1105762 + MNXM1092710 => 2 MNXM1 + MNXM1105936 + MNXM1093998 in the cytosol_9. MNXR154239_c9_r, encoded by HLX52_06085 or HLX52_11615.
- MNXM1105762 + MNXM1091994 => 2 MNXM1 + MNXM1105936 + MNXM1091996 in the cytosol_9. MNXR154240_c9_r, encoded by HLX52_06085.
- MNXM1105762 + MNXM1091951 => 2 MNXM1 + MNXM1105936 + MNXM1091952 in the cytosol_9. MNXR154241_c9_r, encoded by HLX52_06085.
- MNXM1105762 + MNXM1104717 => MNXM1103616 + MNXM1105936 in the cytosol_9. MNXR192172_c9_r, encoded by HLX52_06085 or HLX52_09270 or HLX52_11615.
- MNXM1105762 + MNXM1106007 => MNXM1093479 + MNXM1105936 in the cytosol_9. MNXR152808_c9_r, encoded by HLX52_06085 or HLX52_09270 or HLX52_11615.
- MNXM1105762 + MNXM1106007 => MNXM1 + MNXM1093479 + MNXM1105937 in the cytosol_9. MNXR192397_c9_r, encoded by HLX52_11615.
- MNXM1105762 + MNXM1104717 => MNXM1 + MNXM1103616 + MNXM1105937 in the cytosol_9. MNXR192173_c9_r, encoded by HLX52_11615.
- MNXM738112 => H2O + MNXM737888 in the cytosol_9. MNXR111672_c9_r, encoded by HLX52_04130 or HLX52_05670.
- H2O + MNXM737888 => MNXM738112 in the cytosol_9. MNXR111672_c9, encoded by HLX52_04130 or HLX52_05670.
- MNXM8 + MNXM759 => MNXM10 + MNXM13 + MNXM1213 in the cytosol_9. MNXR109874_c9, encoded by HLX52_10355.
- MNXM622 + MNXM1213 => MNXM1 + 2 H2O + MNXM9 + MNXM454 in the cytosol_9. MNXR109875_c9, encoded by HLX52_06640.
- MNXM736417 + MNXM732866 => MNXM959 in the cytosol_9. MNXR94792_c9, encoded by HLX52_10240.
- H2O + MNXM319 => MNXM23 + MNXM729302 + MNXM123 in the cytosol_9. MNXR96469_c9, encoded by HLX52_02855.
- MNXM89612 + MNXM736425 => 2 MNXM734041 in the cytosol_9. MNXR153211_c9_r, no gene assigned.
- 2 MNXM734041 => MNXM89612 + MNXM736425 in the cytosol_9. MNXR153211_c9, no gene assigned.
- H2O + MNXM732966 => 2 MNXM1 + MNXM108 + MNXM66 in the cytosol_9. MNXR145465_c9, encoded by HLX52_12750.
- MNXM8 + MNXM728703 => MNXM1 + MNXM10 + MNXM5958 in the cytosol_9. MNXR135787_c9_r, encoded by HLX52_05350.
- MNXM8 + MNXM162372 => MNXM1 + MNXM10 + MNXM5961 in the cytosol_9. MNXR135783_c9_r, encoded by HLX52_05350.
- H2O + MNXM2290 => MNXM1 + MNXM1107981 + MNXM727276 in the cytosol_9. MNXR99130_c9, encoded by HLX52_08670.
- MNXM729189 => H2O + MNXM728530 in the cytosol_9. MNXR147748_c9, encoded by HLX52_04130 or HLX52_05670.
- H2O + MNXM728530 => MNXM729189 in the cytosol_9. MNXR147748_c9_r, encoded by HLX52_04130 or HLX52_05670.
- H2O + MNXM1107828 => MNXM1 + MNXM9 + MNXM738571 in the cytosol_9. MNXR147573_c9, no gene assigned.
- MNXM90 + MNXM1107828 => H2O + MNXM1107699 in the cytosol_9. MNXR145916_c9_r, encoded by HLX52_10605.
- H2O + MNXM1107699 => MNXM90 + MNXM1107828 in the cytosol_9. MNXR145916_c9, encoded by HLX52_10605.
- MNXM735438 + 2 MNXM90 => 2 H2O + 2 MNXM457 in the cytosol_9. MNXR132746_c9, encoded by HLX52_07845 or HLX52_09930.
- H2O + MNXM735438 + MNXM457 => MNXM1 + MNXM732620 + MNXM289 in the cytosol_9. MNXR111779_c9, encoded by HLX52_07845 or HLX52_09930.
- H2O + MNXM457 + MNXM601 => MNXM1 + MNXM289 + MNXM765 in the cytosol_9. MNXR136758_c9, encoded by HLX52_07845 or HLX52_09930.
- MNXM735438 + MNXM90 => MNXM732620 + MNXM457 in the cytosol_9. MNXR106793_c9, encoded by HLX52_07845 or HLX52_09930.
- H2O + 2 MNXM735438 + MNXM90 => MNXM1 + 2 MNXM732620 + MNXM289 in the cytosol_9. MNXR111780_c9, encoded by HLX52_07845 or HLX52_09930.
- MNXM90 + MNXM601 => MNXM457 + MNXM765 in the cytosol_9. MNXR136761_c9, encoded by HLX52_07845 or HLX52_09930.
- H2O + MNXM1107699 => MNXM1 + MNXM229 + MNXM738571 in the cytosol_9. MNXR147221_c9, encoded by HLX52_04425.
- H2O + MNXM91053 => 2 MNXM1 + MNXM66 + MNXM83847 in the cytosol_9. MNXR135844_c9, encoded by HLX52_12750.
- H2O + MNXM728618 => MNXM1 + MNXM1043 + MNXM740696 in the cytosol_9. MNXR150155_c9, no gene assigned.
- H2O + MNXM726235 => MNXM1 + MNXM402 + MNXM740696 in the cytosol_9. MNXR148506_c9, encoded by HLX52_00290 or HLX52_00705.
- MNXM811 + MNXM83 => MNXM1 + MNXM11 + MNXM741170 in the cytosol_9. MNXR110950_c9, encoded by HLX52_01525.
- 7 MNXM83 + MNXM1103344 => 7 MNXM1 + 7 MNXM11 + MNXM731628 in the cytosol_9. MNXR153395_c9, encoded by HLX52_01525.
- MNXM83 + MNXM731628 => MNXM1 + MNXM11 + MNXM1137674 in the cytosol_9. MNXR110952_c9, encoded by HLX52_06465.
- 7 MNXM83 + MNXM868 => 9 MNXM1 + 7 MNXM11 + MNXM731627 in the cytosol_9. MNXR112681_c9, encoded by HLX52_06465.
- 7 MNXM83 + MNXM100 => 7 MNXM1 + 7 MNXM11 + MNXM741170 in the cytosol_9. MNXR112685_c9, encoded by HLX52_01525.
- MNXM83 + MNXM7287 => 3 MNXM1 + MNXM11 + MNXM731628 in the cytosol_9. MNXR112252_c9, encoded by HLX52_06465.
- MNXM83 + MNXM7288 => MNXM1 + MNXM11 + MNXM7287 in the cytosol_9. MNXR112251_c9, encoded by HLX52_06465.
- MNXM83 + MNXM7285 => MNXM1 + MNXM11 + MNXM7288 in the cytosol_9. MNXR112250_c9, encoded by HLX52_06465.
- MNXM83 + MNXM7286 => MNXM1 + MNXM11 + MNXM7285 in the cytosol_9. MNXR112249_c9, encoded by HLX52_06465.
- MNXM83 + MNXM726465 => MNXM1 + MNXM11 + MNXM731634 in the cytosol_9. MNXR145197_c9, encoded by HLX52_01525.
- MNXM83 + MNXM1103344 => MNXM1 + MNXM11 + MNXM1102546 in the cytosol_9. MNXR191093_c9, encoded by HLX52_06465.
- MNXM83 + MNXM728266 => MNXM1 + MNXM11 + MNXM732668 in the cytosol_9. MNXR145011_c9, encoded by HLX52_01525.
- MNXM83 + MNXM732668 => MNXM1 + MNXM11 + MNXM726465 in the cytosol_9. MNXR146117_c9, encoded by HLX52_01525.
- MNXM1105949 => MNXM1105950 in the cytosol_9. MNXR147943_c9, encoded by HLX52_01295 or HLX52_03345.
- MNXM1105950 => MNXM1105949 in the cytosol_9. MNXR147943_c9_r, encoded by HLX52_01295 or HLX52_03345.
- MNXM145 => MNXM1 + MNXM39 + MNXM1102295 in the cytosol_9. MNXR190887_c9, encoded by HLX52_13820.
- MNXM145 => MNXM1104056 in the cytosol_9. MNXR189850_c9_r, encoded by HLX52_10940.
- MNXM145 => MNXM1137677 in the cytosol_9. MNXR95132_c9_r, encoded by HLX52_01900.
- MNXM1137677 => MNXM145 in the cytosol_9. MNXR95132_c9, encoded by HLX52_01900.
- MNXM729800 + MNXM727688 => H2O + MNXM727684 in the cytosol_9. MNXR173808_c9_r, encoded by HLX52_02720.
- H2O + MNXM727684 => MNXM729800 + MNXM727688 in the cytosol_9. MNXR173808_c9, encoded by HLX52_02720.
- MNXM1104207 + MNXM394 => MNXM1 + MNXM1103302 + MNXM152 in the cytosol_9. MNXR190948_c9, encoded by HLX52_08680.
- MNXM644 => MNXM529 in the cytosol_9. MNXR97143_c9, encoded by HLX52_13410.
- MNXM529 => MNXM644 in the cytosol_9. MNXR97143_c9_r, encoded by HLX52_13410.
- H2O + MNXM1103553 => MNXM1 + MNXM9 + MNXM1103285 in the cytosol_9. MNXR188537_c9, encoded by HLX52_02160 or HLX52_02260 or HLX52_04205 or HLX52_05805 or HLX52_12130 or (HLX52_02160 and HLX52_14375).
- H2O + MNXM1103553 => MNXM1 + MNXM11 + MNXM1101285 in the cytosol_9. MNXR188543_c9, encoded by HLX52_01670 or HLX52_02385 or HLX52_06660.
- H2O + MNXM1103553 => MNXM1103400 + MNXM332 in the cytosol_9. MNXR188551_c9, encoded by HLX52_06975.
- MNXM1103553 + MNXM727502 => H2O + MNXM727218 + MNXM344 in the cytosol_9. MNXR104074_c9, encoded by HLX52_05490 or HLX52_08375 or (HLX52_02920 and HLX52_05490) or (HLX52_02920 and HLX52_08375).
- H2O + MNXM1103553 => MNXM1 + MNXM1103590 in the cytosol_9. MNXR189537_c9, encoded by HLX52_01450.
- 3 H2O + MNXM1103553 => 2 MNXM1 + 2 MNXM9 + MNXM2470 in the cytosol_9. MNXR110978_c9, encoded by HLX52_01450 or HLX52_13820.
- MNXM1103553 + MNXM92760 => MNXM1 + MNXM11 + MNXM92324 in the cytosol_9. MNXR108458_c9, encoded by HLX52_00290 or HLX52_00495 or HLX52_00705 or HLX52_07710.
- MNXM1102072 + MNXM92324 => MNXM1102167 + MNXM92449 in the cytosol_9. MNXR108440_c9, encoded by HLX52_00290 or HLX52_00495 or HLX52_00705 or HLX52_07710.
- MNXM1103553 + MNXM2657 => MNXM11 + MNXM5166 in the cytosol_9. MNXR113176_c9, encoded by HLX52_04890.
- H2O + MNXM1561 => MNXM1 + MNXM9 + MNXM1189 in the cytosol_9. MNXR100099_c9, encoded by HLX52_11390.
- MNXM8 + MNXM728793 => MNXM1 + MNXM10 + MNXM172 in the cytosol_9. MNXR145013_c9_r, encoded by HLX52_03580 or HLX52_08030 or HLX52_09935 or HLX52_11475.
- MNXM1103428 + MNXM1103104 => MNXM1 + MNXM1104559 + MNXM1104823 in the cytosol_9. MNXR189906_c9, encoded by HLX52_08680.
- H2O + MNXM1103104 => MNXM158 + MNXM1108051 in the cytosol_9. MNXR173048_c9, encoded by HLX52_05705.
- MNXM158 + MNXM1108051 => H2O + MNXM1103104 in the cytosol_9. MNXR173048_c9_r, encoded by HLX52_05705.
- MNXM394 + MNXM1103104 => MNXM1 + MNXM152 + MNXM1104823 in the cytosol_9. MNXR190950_c9, encoded by HLX52_08680.
- H2O + MNXM1103104 => MNXM158 + MNXM3548 in the cytosol_9. MNXR173147_c9, encoded by HLX52_05705.
- MNXM158 + MNXM3548 => H2O + MNXM1103104 in the cytosol_9. MNXR173147_c9_r, encoded by HLX52_05705.
- H2O + MNXM1880 => MNXM422 in the cytosol_9. MNXR103470_c9_r, encoded by HLX52_12215.
- H2O + MNXM729261 => 2 MNXM1 + MNXM727276 + MNXM739620 in the cytosol_9. MNXR146906_c9, encoded by HLX52_08670.
- MNXM729261 + MNXM729350 => MNXM1 + MNXM727276 + MNXM1107828 in the cytosol_9. MNXR147580_c9, encoded by HLX52_11670.
- MNXM1140 + MNXM733832 => MNXM1102072 + MNXM726864 in the cytosol_9. MNXR152975_c9_r, encoded by HLX52_14170.
- MNXM1102072 + MNXM92585 => MNXM1 + MNXM1102167 + MNXM93814 in the cytosol_9. MNXR108154_c9, encoded by HLX52_07905 or HLX52_10650.
- MNXM1102072 + MNXM5121 => MNXM1 + MNXM1102167 + MNXM4488 in the cytosol_9. MNXR188926_c9, encoded by HLX52_07905.
- MNXM1102072 + MNXM732601 => MNXM1 + MNXM1102167 + MNXM191 in the cytosol_9. MNXR153380_c9, encoded by HLX52_13990.
- MNXM1102072 + MNXM90444 => MNXM1 + MNXM1102167 + MNXM1104227 in the cytosol_9. MNXR189261_c9, encoded by HLX52_12485.
- MNXM1102072 + MNXM738004 => MNXM1102167 + MNXM731831 in the cytosol_9. MNXR107349_c9, encoded by HLX52_13990.
- MNXM1102072 + MNXM739370 => MNXM1 + MNXM1102167 + MNXM736938 in the cytosol_9. MNXR151932_c9, encoded by HLX52_13990.
- MNXM1102072 + MNXM739465 => MNXM1 + MNXM1102167 + MNXM737011 in the cytosol_9. MNXR151934_c9, encoded by HLX52_13990.
- MNXM1102072 + MNXM740279 => MNXM1 + MNXM1102167 + MNXM1104922 in the cytosol_9. MNXR146991_c9, encoded by HLX52_05500.
- MNXM1102072 + MNXM736936 => MNXM1 + MNXM1102167 + MNXM736934 in the cytosol_9. MNXR173584_c9, encoded by HLX52_12485.
- MNXM1102072 + MNXM736932 => MNXM1 + MNXM1102167 + MNXM723089 in the cytosol_9. MNXR173586_c9, encoded by HLX52_13990.
- MNXM1101474 + MNXM727502 => H2O + MNXM452 + MNXM727218 in the cytosol_9. MNXR104080_c9, encoded by HLX52_05490 or HLX52_08375 or (HLX52_02920 and HLX52_05490) or (HLX52_02920 and HLX52_08375).
- MNXM731056 + MNXM1101474 => MNXM1 + MNXM1102128 + MNXM1103932 in the cytosol_9. MNXR163238_c9, encoded by HLX52_00165.
- H2O + MNXM1101474 => MNXM1 + MNXM9 + MNXM1102128 in the cytosol_9. MNXR188499_c9, no gene assigned.
- MNXM1101474 + MNXM1107945 => MNXM1 + MNXM1102128 + MNXM1103932 in the cytosol_9. MNXR108040_c9, encoded by HLX52_00165.
- MNXM1101474 + MNXM729920 => MNXM11 + MNXM1104529 in the cytosol_9. MNXR146658_c9, encoded by HLX52_04390.
- MNXM1103428 + MNXM1107945 => MNXM1 + MNXM1104559 + MNXM1103932 in the cytosol_9. MNXR189916_c9, encoded by HLX52_00165.
- H2O + MNXM735438 + MNXM731265 => MNXM729302 + MNXM732620 + MNXM1378 in the cytosol_9. MNXR145006_c9, encoded by HLX52_01480.
- H2O + MNXM735438 + MNXM366 => MNXM729302 + MNXM161 + MNXM732620 in the cytosol_9. MNXR103355_c9, encoded by HLX52_00155.
- H2O + MNXM735438 + MNXM548 => MNXM729302 + MNXM732620 + MNXM311 in the cytosol_9. MNXR103367_c9, encoded by HLX52_00155.
- MNXM735438 + MNXM419 => MNXM732620 + MNXM311 in the cytosol_9. MNXR103363_c9, encoded by HLX52_00155 or HLX52_09930.
- H2O + MNXM735438 + MNXM806 => MNXM729302 + MNXM518 + MNXM732620 in the cytosol_9. MNXR104952_c9, encoded by HLX52_00680 or HLX52_02855 or HLX52_03580 or HLX52_03805 or HLX52_03920 or HLX52_04135 or HLX52_05385 or HLX52_06320 or HLX52_07050 or HLX52_07125 or HLX52_07440 or HLX52_07845 or HLX52_08030 or HLX52_08120 or HLX52_08200 or HLX52_08665 or HLX52_09825 or HLX52_09930 or HLX52_09935 or HLX52_10280 or HLX52_11230 or HLX52_11435 or HLX52_11475 or HLX52_11580 or HLX52_12920 and HLX52_04330 or HLX52_10350 and HLX52_05885 or HLX52_14055 and HLX52_08530 and HLX52_13660 and HLX52_13670 or HLX52_07915.
- H2O + MNXM735438 + MNXM603 => MNXM479 + MNXM729302 + MNXM732620 in the cytosol_9. MNXR104996_c9, encoded by HLX52_00680 or HLX52_02855 or HLX52_03580 or HLX52_03805 or HLX52_03920 or HLX52_04135 or HLX52_05385 or HLX52_06320 or HLX52_07050 or HLX52_07125 or HLX52_07440 or HLX52_07845 or HLX52_08030 or HLX52_08120 or HLX52_08200 or HLX52_08665 or HLX52_09825 or HLX52_09930 or HLX52_09935 or HLX52_10280 or HLX52_11230 or HLX52_11435 or HLX52_11475 or HLX52_11580 or HLX52_12920 and HLX52_04330 or HLX52_10350 and HLX52_05885 or HLX52_14055 and HLX52_08530 and HLX52_13660 and HLX52_13670 or HLX52_07915.
- H2O + MNXM735438 + MNXM1106 => MNXM729302 + MNXM310 + MNXM732620 in the cytosol_9. MNXR95149_c9, encoded by HLX52_00680 or HLX52_02855 or HLX52_03580 or HLX52_03805 or HLX52_03920 or HLX52_04135 or HLX52_05385 or HLX52_06320 or HLX52_07050 or HLX52_07125 or HLX52_07440 or HLX52_07845 or HLX52_08030 or HLX52_08120 or HLX52_08200 or HLX52_08665 or HLX52_09825 or HLX52_09930 or HLX52_09935 or HLX52_10280 or HLX52_11230 or HLX52_11435 or HLX52_11475 or HLX52_11580 or HLX52_12920 and HLX52_04330 or HLX52_10350 and HLX52_05885 or HLX52_14055 and HLX52_08530 and HLX52_13660 and HLX52_13670 or HLX52_07915.
- H2O + MNXM735438 + MNXM31869 => MNXM729302 + MNXM732620 + MNXM1633 in the cytosol_9. MNXR94988_c9, encoded by HLX52_00680 or HLX52_02855 or HLX52_03580 or HLX52_03805 or HLX52_03920 or HLX52_04135 or HLX52_05385 or HLX52_06320 or HLX52_07050 or HLX52_07125 or HLX52_07440 or HLX52_07845 or HLX52_08030 or HLX52_08120 or HLX52_08200 or HLX52_08665 or HLX52_09825 or HLX52_09930 or HLX52_09935 or HLX52_10280 or HLX52_11230 or HLX52_11435 or HLX52_11475 or HLX52_11580 or HLX52_12920 and HLX52_04330 or HLX52_10350 and HLX52_05885 or HLX52_14055 and HLX52_08530 and HLX52_13660 and HLX52_13670 or HLX52_07915.
- H2O + MNXM735438 + MNXM660 => MNXM729302 + MNXM473 + MNXM732620 in the cytosol_9. MNXR102461_c9, encoded by HLX52_00680 or HLX52_02855 or HLX52_03580 or HLX52_03805 or HLX52_03920 or HLX52_04135 or HLX52_05385 or HLX52_06320 or HLX52_07050 or HLX52_07125 or HLX52_07440 or HLX52_07845 or HLX52_08030 or HLX52_08120 or HLX52_08200 or HLX52_08665 or HLX52_09825 or HLX52_09930 or HLX52_09935 or HLX52_10280 or HLX52_11230 or HLX52_11435 or HLX52_11475 or HLX52_11580 or HLX52_12920 and HLX52_04330 or HLX52_10350 and HLX52_05885 or HLX52_14055 and HLX52_08530 and HLX52_13660 and HLX52_13670 or HLX52_07915.
- H2O + MNXM735438 + MNXM357 => MNXM729302 + MNXM732620 + MNXM1057 in the cytosol_9. MNXR95082_c9, encoded by HLX52_00680 or HLX52_02855 or HLX52_03580 or HLX52_03805 or HLX52_03920 or HLX52_04135 or HLX52_05385 or HLX52_06320 or HLX52_07050 or HLX52_07125 or HLX52_07440 or HLX52_07845 or HLX52_08030 or HLX52_08120 or HLX52_08200 or HLX52_08665 or HLX52_09825 or HLX52_09930 or HLX52_09935 or HLX52_10280 or HLX52_11230 or HLX52_11435 or HLX52_11475 or HLX52_11580 or HLX52_12920 and HLX52_04330 or HLX52_10350 and HLX52_05885 or HLX52_14055 and HLX52_08530 and HLX52_13660 and HLX52_13670 or HLX52_07915.
- H2O + MNXM735438 + MNXM31772 => MNXM732620 + MNXM1633 + MNXM255 in the cytosol_9. MNXR107825_c9, encoded by HLX52_00680 or HLX52_02855 or HLX52_03580 or HLX52_03805 or HLX52_03920 or HLX52_04135 or HLX52_05385 or HLX52_06320 or HLX52_07050 or HLX52_07125 or HLX52_07440 or HLX52_07845 or HLX52_08030 or HLX52_08120 or HLX52_08200 or HLX52_08665 or HLX52_09825 or HLX52_09930 or HLX52_09935 or HLX52_10280 or HLX52_11230 or HLX52_11435 or HLX52_11475 or HLX52_11580 or HLX52_12920 and HLX52_04330 or HLX52_10350 and HLX52_05885 or HLX52_14055 and HLX52_08530 and HLX52_13660 and HLX52_13670 or HLX52_07915.
- H2O + MNXM735438 + MNXM205 => MNXM729302 + MNXM732620 + MNXM1401 in the cytosol_9. MNXR94989_c9, encoded by HLX52_00680 or HLX52_02855 or HLX52_03580 or HLX52_03805 or HLX52_03920 or HLX52_04135 or HLX52_05385 or HLX52_06320 or HLX52_07050 or HLX52_07125 or HLX52_07440 or HLX52_07845 or HLX52_08030 or HLX52_08120 or HLX52_08200 or HLX52_08665 or HLX52_09825 or HLX52_09930 or HLX52_09935 or HLX52_10280 or HLX52_11230 or HLX52_11435 or HLX52_11475 or HLX52_11580 or HLX52_12920 and HLX52_04330 or HLX52_10350 and HLX52_05885 or HLX52_14055 and HLX52_08530 and HLX52_13660 and HLX52_13670 or HLX52_07915.
- H2O + MNXM735438 + MNXM733449 => MNXM729302 + MNXM732620 + MNXM5416 in the cytosol_9. MNXR101554_c9, encoded by HLX52_00680 or HLX52_02855 or HLX52_03580 or HLX52_03805 or HLX52_03920 or HLX52_04135 or HLX52_05385 or HLX52_06320 or HLX52_07050 or HLX52_07125 or HLX52_07440 or HLX52_07845 or HLX52_08030 or HLX52_08120 or HLX52_08200 or HLX52_08665 or HLX52_09825 or HLX52_09930 or HLX52_09935 or HLX52_10280 or HLX52_11230 or HLX52_11435 or HLX52_11475 or HLX52_11580 or HLX52_12920 and HLX52_04330 or HLX52_10350 and HLX52_05885 or HLX52_14055 and HLX52_08530 and HLX52_13660 and HLX52_13670 or HLX52_07915.
- H2O + MNXM735438 + MNXM3848 => MNXM729302 + MNXM732620 + MNXM4183 in the cytosol_9. MNXR94931_c9, encoded by HLX52_00680 or HLX52_02855 or HLX52_03580 or HLX52_03805 or HLX52_03920 or HLX52_04135 or HLX52_05385 or HLX52_06320 or HLX52_07050 or HLX52_07125 or HLX52_07440 or HLX52_07845 or HLX52_08030 or HLX52_08120 or HLX52_08200 or HLX52_08665 or HLX52_09825 or HLX52_09930 or HLX52_09935 or HLX52_10280 or HLX52_11230 or HLX52_11435 or HLX52_11475 or HLX52_11580 or HLX52_12920 and HLX52_04330 or HLX52_10350 and HLX52_05885 or HLX52_14055 and HLX52_08530 and HLX52_13660 and HLX52_13670 or HLX52_07915.
- H2O + MNXM735438 + MNXM734923 => MNXM729302 + MNXM732620 + MNXM730543 in the cytosol_9. MNXR101405_c9, encoded by HLX52_00680 or HLX52_02855 or HLX52_03580 or HLX52_03805 or HLX52_03920 or HLX52_04135 or HLX52_05385 or HLX52_06320 or HLX52_07050 or HLX52_07125 or HLX52_07440 or HLX52_07845 or HLX52_08030 or HLX52_08120 or HLX52_08200 or HLX52_08665 or HLX52_09825 or HLX52_09930 or HLX52_09935 or HLX52_10280 or HLX52_11230 or HLX52_11435 or HLX52_11475 or HLX52_11580 or HLX52_12920 and HLX52_04330 or HLX52_10350 and HLX52_05885 or HLX52_14055 and HLX52_08530 and HLX52_13660 and HLX52_13670 or HLX52_07915.
- H2O + MNXM735438 + MNXM734904 => MNXM732620 + MNXM255 + MNXM730543 in the cytosol_9. MNXR109199_c9, encoded by HLX52_00680 or HLX52_02855 or HLX52_03580 or HLX52_03805 or HLX52_03920 or HLX52_04135 or HLX52_05385 or HLX52_06320 or HLX52_07050 or HLX52_07125 or HLX52_07440 or HLX52_07845 or HLX52_08030 or HLX52_08120 or HLX52_08200 or HLX52_08665 or HLX52_09825 or HLX52_09930 or HLX52_09935 or HLX52_10280 or HLX52_11230 or HLX52_11435 or HLX52_11475 or HLX52_11580 or HLX52_12920 and HLX52_04330 or HLX52_10350 and HLX52_05885 or HLX52_14055 and HLX52_08530 and HLX52_13660 and HLX52_13670 or HLX52_07915.
- MNXM735438 + MNXM36534 => MNXM729302 + MNXM732620 + MNXM9073 in the cytosol_9. MNXR94907_c9, encoded by HLX52_00680 or HLX52_02855 or HLX52_03580 or HLX52_03805 or HLX52_03920 or HLX52_04135 or HLX52_05385 or HLX52_06320 or HLX52_07050 or HLX52_07125 or HLX52_07440 or HLX52_07845 or HLX52_08030 or HLX52_08120 or HLX52_08200 or HLX52_08665 or HLX52_09825 or HLX52_09930 or HLX52_09935 or HLX52_10280 or HLX52_11230 or HLX52_11435 or HLX52_11475 or HLX52_11580 or HLX52_12920 and HLX52_04330 or HLX52_10350 and HLX52_05885 or HLX52_14055 and HLX52_08530 and HLX52_13660 and HLX52_13670 or HLX52_07915.
- MNXM735438 + MNXM3508 => MNXM729302 + MNXM732620 + MNXM9072 in the cytosol_9. MNXR95086_c9, encoded by HLX52_00680 or HLX52_02855 or HLX52_03580 or HLX52_03805 or HLX52_03920 or HLX52_04135 or HLX52_05385 or HLX52_06320 or HLX52_07050 or HLX52_07125 or HLX52_07440 or HLX52_07845 or HLX52_08030 or HLX52_08120 or HLX52_08200 or HLX52_08665 or HLX52_09825 or HLX52_09930 or HLX52_09935 or HLX52_10280 or HLX52_11230 or HLX52_11435 or HLX52_11475 or HLX52_11580 or HLX52_12920 and HLX52_04330 or HLX52_10350 and HLX52_05885 or HLX52_14055 and HLX52_08530 and HLX52_13660 and HLX52_13670 or HLX52_07915.
- H2O + MNXM1104673 => MNXM1103908 in the cytosol_9. MNXR188239_c9_r, encoded by HLX52_04130 or HLX52_05670 or HLX52_06285.
- MNXM1103908 => H2O + MNXM1104673 in the cytosol_9. MNXR188239_c9, encoded by HLX52_04130 or HLX52_05670 or HLX52_06285.
- H2O + MNXM1103908 => 2 MNXM1 + MNXM727276 + MNXM872 in the cytosol_9. MNXR107991_c9, encoded by HLX52_06325.
- H2O + MNXM1103908 => 2 MNXM1 + MNXM727276 + MNXM872 in the cytosol_9. MNXR190438_c9, encoded by HLX52_06325.
- H2O + MNXM1104555 => MNXM9 + MNXM1103086 in the cytosol_9. MNXR190738_c9, encoded by HLX52_00835 or HLX52_01070.
- MNXM1104555 + MNXM1106022 => MNXM1 + MNXM1103458 + MNXM40917 in the cytosol_9. MNXR146584_c9, encoded by HLX52_01110 and HLX52_01175.
- MNXM1104453 + MNXM733114 => MNXM11 + MNXM1101285 in the cytosol_9. MNXR145113_c9, encoded by HLX52_06230.
- H2O + MNXM394 => MNXM1 + MNXM9 + MNXM152 in the cytosol_9. MNXR102048_c9, no gene assigned.
- H2O + MNXM728548 => MNXM1 + MNXM314 + MNXM740696 in the cytosol_9. MNXR150158_c9, no gene assigned.
- H2O + MNXM1102152 => MNXM1 + MNXM9 + MNXM4133 in the cytosol_9. MNXR188535_c9, no gene assigned.
- MNXM405 => MNXM1453 in the cytosol_9. MNXR99850_c9_r, encoded by HLX52_10285.
- H2O + MNXM732308 => MNXM147789 in the cytosol_9. MNXR105198_c9_r, encoded by HLX52_04130.
- MNXM8 + MNXM147789 => MNXM1 + MNXM10 + MNXM147794 in the cytosol_9. MNXR100745_c9_r, encoded by HLX52_04130.
- H2O + MNXM146229 => MNXM148507 + MNXM146623 in the cytosol_9. MNXR104250_c9, no gene assigned.
- H2O + MNXM148507 => MNXM1 + MNXM729151 + MNXM146623 in the cytosol_9. MNXR104243_c9, no gene assigned.
- H2O + MNXM729151 => MNXM737787 + MNXM455 in the cytosol_9. MNXR153336_c9, no gene assigned.
- H2O + MNXM1106007 => MNXM1104724 in the cytosol_9. MNXR153432_c9_r, encoded by HLX52_04130 or HLX52_05670.
- MNXM1104724 => H2O + MNXM1106007 in the cytosol_9. MNXR153432_c9, encoded by HLX52_04130 or HLX52_05670.
- MNXM1105912 => MNXM162788 in the cytosol_9. MNXR108069_c9, encoded by HLX52_04130.
- MNXM1105912 => H2O + MNXM1104270 in the cytosol_9. MNXR192124_c9, encoded by HLX52_05670 and HLX52_13790 and HLX52_04130.
- MNXM732487 + MNXM1104453 => MNXM11 + MNXM1101868 in the cytosol_9. MNXR145269_c9, encoded by HLX52_06230.
- H2O + MNXM1101868 => MNXM9 + MNXM1103335 in the cytosol_9. MNXR188527_c9, encoded by HLX52_06935.
- MNXM1104453 + MNXM736126 => MNXM1 + MNXM11 + MNXM1103365 in the cytosol_9. MNXR152885_c9, encoded by HLX52_13720.
- MNXM1104453 + MNXM736127 => MNXM1 + MNXM11 + MNXM1103365 in the cytosol_9. MNXR152886_c9_r, encoded by HLX52_13720.
- MNXM1104518 => H2O + MNXM1101868 in the cytosol_9. MNXR188247_c9_r, encoded by HLX52_12065.
- H2O + MNXM90509 => MNXM1 + MNXM9 + MNXM4939 in the cytosol_9. MNXR102347_c9, no gene assigned.
- MNXM3 + MNXM4939 => MNXM40333 + MNXM90509 in the cytosol_9. MNXR97091_c9, encoded by HLX52_03500.
- MNXM1103046 + MNXM741340 => MNXM1 + MNXM1103302 + MNXM1105955 in the cytosol_9. MNXR192357_c9, no gene assigned.
- H2O + MNXM148172 => MNXM1 + MNXM4772 in the cytosol_9. MNXR96524_c9, encoded by HLX52_00150 or HLX52_01770 or HLX52_04495 or HLX52_05675 or HLX52_06265 or HLX52_11110 or HLX52_12235 or HLX52_12500 or HLX52_13065.
- H2O + MNXM4772 => MNXM1 + 2 MNXM1101285 in the cytosol_9. MNXR101036_c9, encoded by HLX52_12235.
- MNXM1104235 => H2O + MNXM1137668 in the cytosol_9. MNXR195397_c9_r, encoded by HLX52_06285.
- MNXM726277 => MNXM736417 + MNXM490899 in the cytosol_9. MNXR146810_c9_r, spontaneous (no gene).
- H2O + MNXM328 => MNXM729302 + MNXM1243 in the cytosol_9. MNXR95529_c9, encoded by HLX52_09730.
- H2O + MNXM328 => MNXM117 + MNXM118 in the cytosol_9. MNXR95554_c9, encoded by HLX52_00170.
- H2O + MNXM1104543 => 2 MNXM1 + MNXM728294 + MNXM373 in the cytosol_9. MNXR190946_c9, encoded by HLX52_01985 or HLX52_02760.
- H2O + MNXM728132 => MNXM1 + MNXM11 + MNXM729421 in the cytosol_9. MNXR146120_c9, encoded by HLX52_13675.
- H2O + MNXM729421 => MNXM1397 in the cytosol_9. MNXR146118_c9, encoded by HLX52_13675.
- H2O + MNXM1094261 => MNXM1091791 in the cytosol_9. MNXR156110_c9_r, encoded by HLX52_04130.
- MNXM1091791 => H2O + MNXM1094261 in the cytosol_9. MNXR156110_c9, encoded by HLX52_04130.
- H2O + MNXM1093124 => MNXM1091795 in the cytosol_9. MNXR156109_c9_r, encoded by HLX52_04130.
- MNXM1091795 => H2O + MNXM1093124 in the cytosol_9. MNXR156109_c9, encoded by HLX52_04130.
- H2O + MNXM735506 => 2 MNXM1 + MNXM727276 + MNXM1108069 in the cytosol_9. MNXR153474_c9, no gene assigned.
- H2O + MNXM1093301 => MNXM1091806 in the cytosol_9. MNXR156108_c9_r, encoded by HLX52_04130.
- MNXM1091806 => H2O + MNXM1093301 in the cytosol_9. MNXR156108_c9, encoded by HLX52_04130.
- H2O + MNXM1093135 => MNXM1091800 in the cytosol_9. MNXR156107_c9_r, encoded by HLX52_04130.
- MNXM1091800 => H2O + MNXM1093135 in the cytosol_9. MNXR156107_c9, encoded by HLX52_04130.
- H2O + MNXM1104717 => MNXM1104721 in the cytosol_9. MNXR153431_c9_r, encoded by HLX52_04130 or HLX52_05670.
- MNXM1104721 => H2O + MNXM1104717 in the cytosol_9. MNXR153431_c9, encoded by HLX52_04130 or HLX52_05670.
- H2O + MNXM1094073 => MNXM1091835 in the cytosol_9. MNXR156106_c9_r, encoded by HLX52_04130.
- MNXM1091835 => H2O + MNXM1094073 in the cytosol_9. MNXR156106_c9, encoded by HLX52_04130.
- H2O + MNXM1094272 => MNXM1091773 in the cytosol_9. MNXR156105_c9_r, encoded by HLX52_04130.
- MNXM1091773 => H2O + MNXM1094272 in the cytosol_9. MNXR156105_c9, encoded by HLX52_04130.
- H2O + MNXM1093137 => MNXM1091801 in the cytosol_9. MNXR156104_c9_r, encoded by HLX52_04130.
- MNXM1091801 => H2O + MNXM1093137 in the cytosol_9. MNXR156104_c9, encoded by HLX52_04130.
- H2O + MNXM1093491 => MNXM1091822 in the cytosol_9. MNXR156103_c9_r, encoded by HLX52_04130.
- MNXM1091822 => H2O + MNXM1093491 in the cytosol_9. MNXR156103_c9, encoded by HLX52_04130.
- H2O + MNXM1094269 => MNXM1091845 in the cytosol_9. MNXR156101_c9_r, encoded by HLX52_04130.
- MNXM1091845 => H2O + MNXM1094269 in the cytosol_9. MNXR156101_c9, encoded by HLX52_04130.
- H2O + MNXM1093111 => MNXM1091799 in the cytosol_9. MNXR156100_c9_r, encoded by HLX52_04130.
- MNXM1091799 => H2O + MNXM1093111 in the cytosol_9. MNXR156100_c9, encoded by HLX52_04130.
- H2O + MNXM1094429 => MNXM1091847 in the cytosol_9. MNXR156099_c9_r, encoded by HLX52_04130.
- MNXM1091847 => H2O + MNXM1094429 in the cytosol_9. MNXR156099_c9, encoded by HLX52_04130.
- H2O + MNXM1092825 => MNXM1091778 in the cytosol_9. MNXR156102_c9_r, encoded by HLX52_04130.
- MNXM1091778 => H2O + MNXM1092825 in the cytosol_9. MNXR156102_c9, encoded by HLX52_04130.
- MNXM1091757 => H2O + MNXM1091951 in the cytosol_9. MNXR156098_c9_r, encoded by HLX52_04130.
- MNXM1091758 => H2O + MNXM1091994 in the cytosol_9. MNXR156097_c9_r, encoded by HLX52_04130.
- MNXM1091834 => H2O + MNXM1094025 in the cytosol_9. MNXR156095_c9_r, encoded by HLX52_04130.
- MNXM1091827 => H2O + MNXM1093996 in the cytosol_9. MNXR156093_c9_r, encoded by HLX52_04130.
- MNXM1091830 => H2O + MNXM1094012 in the cytosol_9. MNXR156091_c9_r, encoded by HLX52_04130.
- H2O + MNXM1104563 => MNXM1 + MNXM727276 + MNXM737265 in the cytosol_9. MNXR188663_c9, no gene assigned.
- MNXM1091825 => H2O + MNXM1093698 in the cytosol_9. MNXR156096_c9_r, encoded by HLX52_04130.
- MNXM1091828 => H2O + MNXM1094000 in the cytosol_9. MNXR156094_c9_r, encoded by HLX52_04130.
- MNXM1091831 => H2O + MNXM1094014 in the cytosol_9. MNXR156092_c9_r, encoded by HLX52_04130.
- MNXM1091826 => H2O + MNXM1093833 in the cytosol_9. MNXR156090_c9_r, encoded by HLX52_04130.
- MNXM1091809 => H2O + MNXM1093436 in the cytosol_9. MNXR156089_c9_r, encoded by HLX52_04130.
- MNXM1091802 => H2O + MNXM1093195 in the cytosol_9. MNXR156088_c9_r, encoded by HLX52_04130.
- MNXM1489 => MNXM1455 in the cytosol_9. MNXR103156_c9, encoded by HLX52_09790.
- H2O + MNXM1103344 + MNXM78362 => MNXM1 + MNXM11 + MNXM727785 in the cytosol_9. MNXR134798_c9, encoded by HLX52_02685.
- MNXM984 => H2O + MNXM920 in the cytosol_9. MNXR100552_c9, no gene assigned.
- H2O + MNXM920 => MNXM1104627 in the cytosol_9. MNXR188379_c9_r, no gene assigned.
- MNXM1104627 => H2O + MNXM920 in the cytosol_9. MNXR188379_c9, no gene assigned.
- H2O + MNXM920 => MNXM984 in the cytosol_9. MNXR100552_c9_r, no gene assigned.
- MNXM984 => MNXM1104627 in the cytosol_9. MNXR143678_c9_r, no gene assigned.
- MNXM1091728 => MNXM1091936 in the cytosol_9. MNXR154043_c9_r, no gene assigned.
- MNXM1104944 => MNXM1104065 in the cytosol_9. MNXR188639_c9, encoded by HLX52_05770.
- MNXM90585 + MNXM1107672 => H2O + MNXM734073 in the cytosol_9. MNXR152962_c9_r, encoded by HLX52_01625 or HLX52_02280.
- H2O + MNXM734073 => MNXM90585 + MNXM1107672 in the cytosol_9. MNXR152962_c9, encoded by HLX52_01625 or HLX52_02280.
- MNXM3060 + MNXM1107672 => H2O + MNXM63489 in the cytosol_9. MNXR192675_c9_r, encoded by HLX52_01625 or HLX52_02280.
- H2O + MNXM63489 => MNXM1107671 + MNXM3060 in the cytosol_9. MNXR192674_c9, encoded by HLX52_01625.
- H2O + MNXM63489 => MNXM1105935 + MNXM734072 in the cytosol_9. MNXR152895_c9, encoded by HLX52_06095.
- H2O + MNXM734072 => MNXM1107671 + MNXM90585 in the cytosol_9. MNXR152961_c9, encoded by HLX52_01625.
- MNXM59271 + MNXM90585 => H2O + MNXM737949 in the cytosol_9. MNXR152964_c9_r, encoded by HLX52_01625 or HLX52_02280.
- H2O + MNXM737949 => MNXM59271 + MNXM90585 in the cytosol_9. MNXR152964_c9, encoded by HLX52_01625 or HLX52_02280.
- H2O + MNXM63489 => MNXM3060 + MNXM1107672 in the cytosol_9. MNXR192675_c9, encoded by HLX52_01625 or HLX52_02280.
- H2O + MNXM739017 => MNXM1105935 + MNXM737948 in the cytosol_9. MNXR152901_c9, encoded by HLX52_06095.
- H2O + MNXM737948 => MNXM59271 + MNXM90585 in the cytosol_9. MNXR152963_c9, encoded by HLX52_01625.
- H2O + MNXM8670 => MNXM1 + MNXM114 + MNXM29 in the cytosol_9. MNXR137142_c9, encoded by HLX52_10970.
- H2O + MNXM1093318 => MNXM29 + MNXM741173 + MNXM1106164 in the cytosol_9. MNXR154649_c9, encoded by HLX52_10970.